A KEGG organism pathway
Organism: Bacillus spizizenii T30 (Prokaryotes > Bacteria > Bacilli > Bacillus)
Projected from a reference pathway through KEGG orthologs, so not all of it need apply to this organism.

[Reactions]
* Catechol => 2-Hydroxymuconate semialdehyde. Catechol + Oxygen <=> 2-Hydroxymuconate semialdehyde (R00816, EC 1.13.11.2). Catalysed by catechol 2,3-dioxygenase: BIS30_14725.
* 2-Hydroxymuconate <=> gamma-Oxalocrotonate (R03966, EC 5.3.2.6). Catalysed by 4-oxalocrotonate tautomerase: BIS30_08490.
* 4-Hydroxy-2-oxopentanoate => Pyruvate + Acetaldehyde. Acetaldehyde + Pyruvate <=> 4-Hydroxy-2-oxopentanoate (R00750, EC 4.1.3.39). Catalysed by 4-hydroxy 2-oxovalerate aldolase: BIS30_11515.
* 4-Methylcatechol => 2-Hydroxy-5-methyl-cis,cis-muconic semialdehyde. 4-Methylcatechol + Oxygen <=> 2-Hydroxy-5-methyl-cis,cis-muconic semialdehyde (R05295, EC 1.13.11.2). Catalysed by catechol 2,3-dioxygenase: BIS30_14725.
* 2-Hydroxy-5-methyl-cis,cis-muconate <=> 2-Oxo-5-methyl-cis-muconate (R05389, EC 5.3.2.6). Catalysed by 4-oxalocrotonate tautomerase: BIS30_08490.
* 2,3-Dihydroxytoluene => 2-Hydroxy-6-keto-2,4-heptadienoate. 2,3-Dihydroxytoluene + Oxygen <=> 2-Hydroxy-6-keto-2,4-heptadienoate (R04089, EC 1.13.11.2). Catalysed by catechol 2,3-dioxygenase: BIS30_14725.
* Phenol => 4-Hydroxybenzoate. 4-Hydroxybenzoate <=> Phenol + CO2 (R01238, EC 4.1.1.61). Catalysed by vanillate/4-hydroxybenzoate decarboxylase subunit C: BIS30_12390; flavin prenyltransferase: BIS30_12385; vanillate/4-hydroxybenzoate decarboxylase subunit D: BIS30_12395.
* 4-Hydroxyphenylacetate => 3,4-Dihydroxyphenylacetate. 4-Hydroxyphenylacetate + Oxygen + NADH + H+ <=> 3,4-Dihydroxyphenylacetate + NAD+ + H2O (R02698, EC 1.14.14.9). Catalysed by 4-hydroxyphenylacetate 3-monooxygenase: BIS30_20495.
* 3-Vinylcatechol => 2-Hydroxy-6-oxoocta-2,4,7-trienoate. 3-Vinylcatechol + Oxygen <=> 2-Hydroxy-6-oxoocta-2,4,7-trienoate (R05404, EC 1.13.11.2). Catalysed by catechol 2,3-dioxygenase: BIS30_14725.
* 1-Hydroxymethylnaphthalene => 1-Naphthaldehyde. 1-Hydroxymethylnaphthalene + NAD+ <=> 1-Naphthaldehyde + NADH + H+ (R06917, EC 1.1.1.1). Catalysed by S-(hydroxymethyl)glutathione dehydrogenase / alcohol dehydrogenase: BIS30_02825.
* (2-Naphthyl)methanol => 2-Naphthaldehyde. (2-Naphthyl)methanol + NAD+ <=> 2-Naphthaldehyde + NADH + H+ (R06927, EC 1.1.1.1). Catalysed by S-(hydroxymethyl)glutathione dehydrogenase / alcohol dehydrogenase: BIS30_02825.

The pathway described above: Degradation of aromatic compounds - Bacillus spizizenii T30
KEGG pathway bit01220
Class: Pathway map
